Pyruvate metabolism in Prevotella sp. CAG:604 (metagenomic species pangenome msp_0091)
Subsystem of Gut microbiome atlas model msp_0091, a genome-scale metabolic model of Prevotella sp. CAG:604 (metagenomic species pangenome msp_0091). It holds 12 reactions.
The model file names no subsystems; reactions are grouped by the subsystem or pathway that their identifiers have in BiGG, VMH, KEGG or MetaCyc, so a group may be only a fragment of its pathway.

reaction | equation | compartment | EC | gene rule | PMID
rxn00151: ATP:pyruvate,orthophosphate phosphotransferase | PPi + AMP + Phosphoenolpyruvate => ATP + Phosphate + Pyruvate + H+ | cytosol | 2.7.9.1 | - | -
rxn00157: Acetyl-CoA:formate C-acetyltransferase | CoA + Pyruvate => Acetyl-CoA + Formate | cytosol | 2.3.1.54 | - | -
rxn00170: Acetyl-CoA hydrolase | H2O + Acetyl-CoA => CoA + Acetate + H+ | cytosol | 3.1.2.1 | - | -
rxn00159: (S)-Malate:NADP+ oxidoreductase(oxaloacetate-decarboxylating) | NAD + L-Malate <=> NADH + CO2 + Pyruvate | cytosol | 1.1.1.38, 1.1.1.39, 1.1.1.40, 4.1.1.3 | - | -
rxn00161: (S)-Malate:NADP+ oxidoreductase(oxaloacetate-decarboxylating) | NADP + L-Malate <=> NADPH + CO2 + Pyruvate | cytosol | 1.1.1.38, 1.1.1.39, 1.1.1.40, 4.1.1.3 | - | -
rxn00500: (R)-Lactate:NAD+ oxidoreductase | NADH + Pyruvate + H+ => NAD + D-Lactate | cytosol | 1.1.1.28 | - | -
rxn00162: Oxaloacetate carboxy-lyase | Oxaloacetate + H+ => CO2 + Pyruvate | cytosol | 4.1.1.3 | - | -
rxn00176: Acetyl adenylate:CoA ligase (AMP-forming) | CoA + Acetyl adenylate => AMP + Acetyl-CoA | cytosol | 6.2.1.1 | - | -
rxn00226: Acetate:CoA ligase (AMP-forming) | PPi + Acetyl adenylate => ATP + Acetate + H+ | cytosol | 6.2.1.1 | - | -
rxn01274: S-(2-Hydroxyacyl)glutathione hydrolase | H2O + (R)-S-Lactoylglutathione => GSH + H+ + D-Lactate | cytosol | 3.1.2.6 | - | -
rxn01667: NTP:pyruvate O2-phosphotransferase | Phosphoenolpyruvate + NDP => Pyruvate + NTP | cytosol | 2.7.1.40 | - | -
rxn01834: (R)-S-Lactoylglutathione methylglyoxal-lyase (isomerizing) | (R)-S-Lactoylglutathione => GSH + 2-Oxopropanal | cytosol | 4.4.1.5 | - | -